Results_151012_glucose_0.25_iMM904_NADcorrected_1127_FTHFLm_g_m_n_c (tlawrence3/Tasmanian-Devil): Cholesterol metabolism
Organism: Saccharomyces cerevisiae S288C
4 reactions and 5 genes.
The model file names no subsystems; reactions are grouped by the subsystem or pathway that their identifiers have in BiGG, VMH, KEGG or MetaCyc, so a group may be only a fragment of its pathway.

1. Farnesyltranstransferase (R_FRTT), EC 2.5.1.29
   Farnesyl_diphosphate + Isopentenyl_diphosphate => Geranylgeranyl_diphosphate  (cytosol)
   Genes: BTS1

2. Hydroxymethylglutaryl CoA synthase (R_HMGCOAS), EC 2.3.3.10
   Coenzyme_A + Hydroxymethylglutaryl_CoA <=> Acetoacetyl_CoA + Acetyl_CoA  (cytosol)
   Genes: ERG13

3. Cytochrome P450 lanosterol 14 alpha demethylase  NADP (R_LNS14DM)
   Lanosterol => 4 4 dimethylcholesta 8 14 24 trienol + Formate  (cytosol)
   Genes: ERG11 and NCP1

4. Squalene epoxidase  endoplasmic reticular  NADP (R_SQLEr), EC 1.14.13.132, 1.14.14.17, 1.14.99.7
   Squalene => S Squalene 2 3 epoxide  (endoplasmic reticulum)
   Genes: ERG1 and NCP1